A KEGG organism pathway
Organism: Lacticaseibacillus rhamnosus ATCC 8530 (Prokaryotes > Bacteria > Bacilli > Lacticaseibacillus)
Genes are placed on KEGG's reference pathway by orthology. The organism may not use every step.

Reaction sequence 1
1. D-Fructose 6-phosphate => D-Glucosamine 6-phosphate. L-Glutamine + D-Fructose 6-phosphate <=> L-Glutamate + D-Glucosamine 6-phosphate (R00768, EC 2.6.1.16). Catalysed by glutamine---fructose-6-phosphate transaminase (isomerizing): glmS (LRHK_1021).
2. D-Glucosamine 6-phosphate => alpha-D-Glucosamine 1-phosphate. alpha-D-Glucosamine 1-phosphate <=> D-Glucosamine 6-phosphate (R02060, EC 5.4.2.10). Catalysed by phosphoglucosamine mutase: glmM (LRHK_1020).
3. alpha-D-Glucosamine 1-phosphate => N-Acetyl-alpha-D-glucosamine 1-phosphate. Acetyl-CoA + alpha-D-Glucosamine 1-phosphate <=> CoA + N-Acetyl-alpha-D-glucosamine 1-phosphate (R05332, EC 2.3.1.157). Catalysed by bifunctional UDP-N-acetylglucosamine pyrophosphorylase / glucosamine-1-phosphate N-acetyltransferase: glmU (LRHK_2674).
4. N-Acetyl-alpha-D-glucosamine 1-phosphate => UDP-N-acetyl-alpha-D-glucosamine. UTP + N-Acetyl-alpha-D-glucosamine 1-phosphate <=> Diphosphate + UDP-N-acetyl-alpha-D-glucosamine (R00416, EC 2.7.7.23). Catalysed by bifunctional UDP-N-acetylglucosamine pyrophosphorylase / glucosamine-1-phosphate N-acetyltransferase: glmU.
5. UDP-N-acetyl-alpha-D-glucosamine => UDP-N-acetyl-3-(1-carboxyvinyl)-D-glucosamine. Phosphoenolpyruvate + UDP-N-acetyl-alpha-D-glucosamine <=> UDP-N-acetyl-3-(1-carboxyvinyl)-D-glucosamine + Orthophosphate (R00660, EC 2.5.1.7). Catalysed by UDP-N-acetylglucosamine 1-carboxyvinyltransferase: murA (LRHK_2654).
6. UDP-N-acetyl-3-(1-carboxyvinyl)-D-glucosamine => UDP-N-acetylmuramate. UDP-N-acetylmuramate + NAD+ <=> UDP-N-acetyl-3-(1-carboxyvinyl)-D-glucosamine + NADH + H+ (R03191, EC 1.3.1.98). Catalysed by UDP-N-acetylmuramate dehydrogenase: murB (LRHK_1004). Alternatively: UDP-N-acetylmuramate + NADP+ <=> UDP-N-acetyl-3-(1-carboxyvinyl)-D-glucosamine + NADPH + H+ (R03192, EC 1.3.1.98). Catalysed by UDP-N-acetylmuramate dehydrogenase: murB.

Reaction sequence 2
1. alpha-D-Glucose => alpha-D-Glucose 6-phosphate. ATP + alpha-D-Glucose <=> ADP + alpha-D-Glucose 6-phosphate (R01786, EC 2.7.1.2). Catalysed by glucokinase: glcK (LRHK_1675).
2. alpha-D-Glucose 6-phosphate => D-Glucose 1-phosphate. D-Glucose 1-phosphate <=> alpha-D-Glucose 6-phosphate (R00959, EC 5.4.2.2). Catalysed by phosphoglucomutase: LRHK_948.
3. D-Glucose 1-phosphate => UDP-glucose. UTP + D-Glucose 1-phosphate <=> Diphosphate + UDP-glucose (R00289, EC 2.7.7.9). Catalysed by UTP--glucose-1-phosphate uridylyltransferase: galU (LRHK_1097).

Reaction sequence 3
1. alpha-D-Galactose => alpha-D-Galactose 1-phosphate. ATP + alpha-D-Galactose <=> ADP + alpha-D-Galactose 1-phosphate (R01092, EC 2.7.1.6). Catalysed by galactokinase: galK (LRHK_643).
2. alpha-D-Galactose 1-phosphate => UDP-alpha-D-galactose. UDP-glucose + alpha-D-Galactose 1-phosphate <=> D-Glucose 1-phosphate + UDP-alpha-D-galactose (R00955, EC 2.7.7.12). Catalysed by UDPglucose--hexose-1-phosphate uridylyltransferase: galT (LRHK_645).

Reaction sequence 4
1. UDP-glucose <=> UDP-alpha-D-galactose (R00291, EC 5.1.3.2). Catalysed by UDP-glucose 4-epimerase: LRHK_2001, galE (LRHK_644).
2. UDP-alpha-D-galactose <=> UDP-alpha-D-galactofuranose (R00505, EC 5.4.99.9). Catalysed by UDP-galactopyranose mutase: glf (LRHK_2033).

Further reactions
  D-Fructose 6-phosphate <=> D-Mannose 6-phosphate. D-Mannose 6-phosphate <=> D-Fructose 6-phosphate (R00772, EC 5.3.1.8). Catalysed by mannose-6-phosphate isomerase: manA (LRHK_333).
  D-Ribulose 5-phosphate => D-Arabinose 5-phosphate. D-Arabinose 5-phosphate <=> D-Ribulose 5-phosphate (R01530, EC 5.3.1.13). Catalysed by arabinose-5-phosphate isomerase: LRHK_478.
  dTDP-4-oxo-6-deoxy-D-glucose <=> dTDP-4-dehydro-beta-L-rhamnose (R06514, EC 5.1.3.13). Catalysed by dTDP-4-dehydrorhamnose 3,5-epimerase: LRHK_104.
  UDP-N-acetyl-alpha-D-glucosamine <=> UDP-N-acetyl-D-mannosamine (R00420, EC 5.1.3.14). Catalysed by UDP-N-acetylglucosamine 2-epimerase (non-hydrolysing): LRHK_1996.
  D-Glucose 1-phosphate => ADP-glucose. ATP + D-Glucose 1-phosphate <=> Diphosphate + ADP-glucose (R00948, EC 2.7.7.27). Catalysed by glucose-1-phosphate adenylyltransferase: glgD (LRHK_2022), glgC (LRHK_2023).
  alpha-D-Glucose 6-phosphate <=> D-Fructose 6-phosphate (R13199, EC 5.3.1.9). Catalysed by glucose-6-phosphate isomerase: LRHK_1129.
  UDP-L-arabinose <=> UDP-L-arabinofuranose (R09009, EC 5.4.99.9). Catalysed by UDP-galactopyranose mutase: glf.

The pathway described above: Biosynthesis of nucleotide sugars - Lacticaseibacillus rhamnosus ATCC 8530
KEGG pathway lra01250
Class: Pathway map

Modules complete in this genome
  UDP-Glc biosynthesis, Glc => UDP-Glc (M00549)
  UDP-Gal biosynthesis, Gal => UDP-Gal (M00554)
  UDP-GlcNAc biosynthesis, prokaryotes, Fru-6P => UDP-GlcNAc (M00909)
  UDP-MurNAc biosynthesis, Fru-6P => UDP-MurNAc (M00995)
  UDP-Galf biosynthesis, UDP-Glc => UDP-Galf (M01004)
